Vitamin B6 metabolism in an organism or community that the file does not name
Subsystem of Ruminiclostridium_2 (cgj-tang/MAMBO_MCMC_run), a genome-scale metabolic model of an organism or community that the file does not name. It holds 4 reactions and 4 genes.
The model file names no subsystems; reactions are grouped by the subsystem or pathway that their identifiers have in BiGG, VMH, KEGG or MetaCyc, so a group may be only a fragment of its pathway.

- H2O + 4-(Phosphonooxy)-threonine → Phosphate + H+ + 4-Hydroxy-L-threonine in the cytosol_0. O-Phospho-4-hydroxy-L-threonine phospho-lyase (adding water) (EC 4.2.3.1), encoded by kb|g.1249.peg.711.
- L-Glutamine + Glyceraldehyde3-phosphate + D-Ribulose5-phosphate → 3 H2O + Phosphate + Pyridoxal phosphate + L-Glutamate + 2 H+ in the cytosol_0. rxn05144, encoded by (kb|g.1249.peg.1242) or (kb|g.1249.peg.1656).
- H2O + NAD + D-Erythrose4-phosphate → NADH + 2 H+ + 4-Phosphoerythronate in the cytosol_0. D-erythrose 4-phosphate:NAD+ oxidoreductase (EC 1.2.1.72), encoded by kb|g.1249.peg.1173.
- H+ + 2-Amino-3-oxo-4-phosphonooxybutyrate → CO2 + 3-Amino-2-oxopropyl phosphate in the cytosol_0. rxn05116, encoded by unknown gene.